Vitamin B2 metabolism in Salmonella enterica subsp enterica serovar Enteritidis str CDC 2010K 1810
Subsystem of AGORA2 Salmonella enterica subsp enterica serovar Enteritidis str CDC 2010K 1810, a genome-scale metabolic model of Salmonella enterica subsp enterica serovar Enteritidis str CDC 2010K 1810, version 2.01. It holds 13 reactions and 13 genes.

reaction | equation | compartment | EC | gene rule | PMID
3,4-Dihydroxy-2-butanone-4-phosphate synthase | D-ribulose 5-phosphate(2-) → 3,4-dihydroxy-2-butanone 4-phosphate + Formate + H+ | cytosol | 4.1.99.12 | 882879.3.2464_6.peg | -
riboflavin synthase | 4-(1-D-Ribitylamino)-5-aminouracil + 3,4-dihydroxy-2-butanone 4-phosphate → 6,7-Dimethyl-8-(1-D-ribityl)lumazine + 2 H2O + phosphate | cytosol | 2.5.1.9 | 882879.3.1691_8.peg | -
riboflavin synthase | 2 6,7-Dimethyl-8-(1-D-ribityl)lumazine → 4-(1-D-Ribitylamino)-5-aminouracil + Riboflavin | cytosol | 2.5.1.9 | 882879.3.1506_10.peg | -
Riboflavin Kinase | ATP + Riboflavin → ADP + FMN + H+ | cytosol | 2.7.1.26 | 882879.3.3028_19_17.peg | -
FMN Adenylyltransferase | ATP + FMN + H+ → FAD + Diphosphate | cytosol | 2.7.7.2 | 882879.3.3028_19_17.peg | -
diaminohydroxyphosphoribosylaminopryrimidine deaminase (25drapp) | 2,5-Diamino-6-(ribosylamino)-4-(3H)-pyrimidinone 5-phosphate + H2O + H+ → 5-Amino-6-(5-phosphoribosylamino)uracil + Ammonium | cytosol | 3.5.4.26 | 882879.3.1690_2_5.peg | -
5-amino-6-(5-phosphoribosylamino)uracil reductase | 5-Amino-6-(5-phosphoribosylamino)uracil + H+ + NADPH → 5-Amino-6-(5-phosphoribitylamino)uracil + NADP+ | cytosol | 1.1.1.193 | 882879.3.1690_2_5.peg | -
pyrimidine phosphatase | 5-Amino-6-(5-phosphoribitylamino)uracil + H2O → 4-(1-D-Ribitylamino)-5-aminouracil + phosphate | cytosol | 3.1.3.- | - | -
Ferroxidase | 4 Fe2+ + 4 H+ + O2 → 4 Fe3+ + 2 H2O | cytosol | 1.16.3.1 | SEEE1810_RS33800 | -
GTP cyclohydrolase II | GTP + 3 H2O → 2,5-Diamino-6-hydroxy-4-(5-phosphoribosylamino)-pyrimidine + Formate + 2 H+ + Diphosphate | cytosol | 3.5.4.25 | 882879.3.3871.peg | -
diaminohydroxyphosphoribosylaminopyrimidine deaminase | 2,5-Diamino-6-hydroxy-4-(5-phosphoribosylamino)-pyrimidine + H2O + H+ → 5-Amino-6-(5-phosphoribosylamino)uracil + Ammonium | cytosol | 3.5.4.26 | SEEE1810_RS32175 and SEEE1810_RS32175 | -
GTP diphosphokinase | ATP + GTP → AMP + Guanosine 3-diphosphate 5-triphosphate + H+ | cytosol | 2.7.6.5 | SEEE1810_RS37020 or SEEE1810_RS42790 | -
5-Nucleotidase (dTMP) | H2O + NMN → phosphate + N-Ribosylnicotinamide | cytosol | 3.1.3.35, 3.1.3.5, 3.1.3.89 | (SEEE1810_RS40395 or SEEE1810_RS38390) or SEEE1810_RS38805 | -

Genes: 882879.3.1690_2_5.peg, 882879.3.2464_6.peg, SEEE1810_RS32175, SEEE1810_RS33800, 882879.3.3028_19_17.peg, 882879.3.3871.peg, SEEE1810_RS37020, SEEE1810_RS42790, SEEE1810_RS40395, SEEE1810_RS38390, SEEE1810_RS38805, 882879.3.1691_8.peg, 882879.3.1506_10.peg